One subsystem of bg11-EX_photon_e:5.41-13_a_sunrise_30Context_Model (extrevaro/e-merlin), a genome-scale metabolic model of an organism or community that the file does not name: 11 reactions and 13 genes.
The model file names no subsystems; reactions are grouped by the subsystem or pathway that their identifiers have in BiGG, VMH, KEGG or MetaCyc, so a group may be only a fragment of its pathway.

reaction | equation | compartment | EC | gene rule | PMID
Imidazole acetaldeyde dehydrogenase | H2O + NAD+ + Imidazole-4-acetaldehyde -> 2 H+ + NADH + Imidazole-4-acetate | cytosol | 1.2.1.3 | SGL_RS15360 | -
Phosphoribosylpyrophosphate synthetase | ATP C10H12N5O13P3 + Alpha-D-Ribose 5-phosphate <-> H+ + 5-Phospho-alpha-D-ribose 1-diphosphate + AMP C10H12N5O7P | cytosol | 2.7.6.1 | SGL_RS15555 | -
ATP phosphoribosyltransferase | ATP C10H12N5O13P3 + 5-Phospho-alpha-D-ribose 1-diphosphate -> Diphosphate + 1-(5-Phosphoribosyl)-ATP | cytosol | 2.4.2.17 | SGL_RS16845 and SGL_RS17420 | -
Phosphoribosyl-ATP pyrophosphatase | H2O + 1-(5-Phosphoribosyl)-ATP -> H+ + Diphosphate + 1-(5-Phosphoribosyl)-AMP | cytosol | 3.6.1.31 | SGL_RS18375 | -
Phosphoribosyl-AMP cyclohydrolase | H2O + 1-(5-Phosphoribosyl)-AMP -> 1-(5-Phosphoribosyl)-5-[(5-phosphoribosylamino)methylideneamino]imidazole-4-carboxamide | cytosol | 3.5.4.19 | SGL_RS18375 | -
1-(5-phosphoribosyl)-5-[(5-phosphoribosylamino)methylideneamino)imidazole-4-carboxamide isomerase | 1-(5-Phosphoribosyl)-5-[(5-phosphoribosylamino)methylideneamino]imidazole-4-carboxamide -> 5-[(5-phospho-1-deoxyribulos-1-ylamino)methylideneamino]-1-(5-phosphoribosyl)imidazole-4-carboxamide | cytosol | 5.3.1.16 | SGL_RS17225 | -
Imidazole-glycerol-3-phosphate synthase | L-Glutamine + 5-[(5-phospho-1-deoxyribulos-1-ylamino)methylideneamino]-1-(5-phosphoribosyl)imidazole-4-carboxamide -> H+ + 5-Amino-1-(5-Phospho-D-ribosyl)imidazole-4-carboxamide + L-Glutamate + D-erythro-1-(Imidazol-4-yl)glycerol 3-phosphate | cytosol | 2.4.2.-, 4.1.3.-, 4.3.2. | SGL_RS10250 or SGL_RS15330 | -
Imidazoleglycerol-phosphate dehydratase | D-erythro-1-(Imidazol-4-yl)glycerol 3-phosphate -> H2O + 3-(Imidazol-4-yl)-2-oxopropyl phosphate | cytosol | 4.2.1.19 | SGL_RS15395 | -
Histidinol-phosphate transaminase | L-Glutamate + 3-(Imidazol-4-yl)-2-oxopropyl phosphate -> 2-Oxoglutarate + L-Histidinol phosphate | cytosol | 2.6.1.9 | SGL_RS08515 | -
Histidinol-phosphatase | H2O + L-Histidinol phosphate -> Phosphate + L-Histidinol | cytosol | 3.1.3.15 | SGL_RS15280 | -
Histidinol dehydrogenase | H2O + 2 NAD+ + L-Histidinol -> 3 H+ + 2 NADH + L-Histidine | cytosol | 1.1.1.23 | SGL_RS03870 or SGL_RS04465 | -

Subsystem: Histidine metabolism